EMBL GEMs Rubrobacter aplysinae RV113: Transport
Organism: Rubrobacter aplysinae RV113
60 reactions and 55 genes.
The model file names no subsystems; reactions are grouped by the subsystem or pathway that their identifiers have in BiGG, VMH, KEGG or MetaCyc, so a group may be only a fragment of its pathway.

reaction | equation | compartment | EC | gene rule | PMID
2 Phosphoglycolate transport inout via proton symport | H+ [extracellular space] + 2-Phosphoglycolate [extracellular space] ⇌ 2-Phosphoglycolate [cytosol] + H+ [cytosol] | several | - | - | -
4-hydroxy-L-threonine transport | 4-Hydroxy-L-threonine [extracellular space] ⇌ 4-Hydroxy-L-threonine [periplasm] | several | - | - | -
L arabinitol transport via passive diffusion | L Arabinitol [extracellular space] ⇌ L Arabinitol [cytosol] | several | - | - | -
N-Acetyl-D-glucosamine transport via PEP:Pyr PTS | Phosphoenolpyruvate [cytosol] + N-Acetyl-D-glucosamine [extracellular space] → N-Acetyl-D-glucosamine 6-phosphate [cytosol] + Pyruvate [cytosol] | several | - | WP_047864336.1 and WP_047865011.1 and WP_047865012.1 | -
Butanesulfonate transport via ABC system | ATP [cytosol] + H2O [cytosol] + Butanesulfonate [extracellular space] → ADP [cytosol] + H+ [cytosol] + Phosphate [cytosol] + Butanesulfonate [cytosol] | several | - | - | -
Cadmium transport out via ABC system | ATP [cytosol] + Cadmium [cytosol] + H2O [cytosol] → ADP [cytosol] + H+ [cytosol] + Phosphate [cytosol] + Cadmium [extracellular space] | several | 3.6.3.46 | WP_047865512.1 | -
Cadminum transport out via antiport | Cadmium [cytosol] + H+ [extracellular space] + Potassium [extracellular space] → H+ [cytosol] + Potassium [cytosol] + Cadmium [extracellular space] | several | - | WP_047865509.1 | -
Chloride transport via proton antiport (2:1) (periplasm) | H+ [cytosol] + 2 Chloride [extracellular space] ⇌ 2 Chloride [cytosol] + H+ [extracellular space] | several | - | - | -
Copper export via ATPase | ATP [cytosol] + Cu2+ [cytosol] + H2O [cytosol] → ADP [cytosol] + H+ [cytosol] + Phosphate [cytosol] + Cu2+ [extracellular space] | several | 3.6.3.4 | WP_047864064.1 | -
Cytidine transport in via proton symport | Cytidine [extracellular space] + H+ [extracellular space] → Cytidine [cytosol] + H+ [cytosol] | several | - | WP_047864543.1 | -
D-alanine transport via proton symport | D-Alanine [extracellular space] + H+ [extracellular space] ⇌ D-Alanine [cytosol] + H+ [cytosol] | several | - | WP_047863956.1 or WP_047865657.1 | -
Dodecanoate transport via proton symport | Dodecanoate (n-C12:0) [periplasm] + H+ [periplasm] → Dodecanoate (n-C12:0) [cytosol] + H+ [cytosol] | several | - | WP_053058064.1 | -
Dextrin transport in via proton symport | H+ [extracellular space] + Dextrin [extracellular space] → H+ [cytosol] + Dextrin [cytosol] | several | - | - | -
Dipeptide transport via ABC system  cgly | ATP [cytosol] + H2O [cytosol] + Cys-Gly [extracellular space] → ADP [cytosol] + Cys-Gly [cytosol] + H+ [cytosol] + Phosphate [cytosol] | several | - | WP_047864575.1 and WP_047864577.1 and WP_053057676.1 and WP_084709302.1 | -
D-serine transport via proton symport | H+ [extracellular space] + D-Serine [extracellular space] ⇌ H+ [cytosol] + D-Serine [cytosol] | several | - | WP_047865657.1 | -
Ethanolamine transport inout via proton symport | Ethanolamine [extracellular space] + H+ [extracellular space] → Ethanolamine [cytosol] + H+ [cytosol] | several | - | WP_047866262.1 | -
Iron (II) transport via ABC system | ATP [cytosol] + H2O [cytosol] + Fe2+ [extracellular space] → ADP [cytosol] + Fe2+ [cytosol] + H+ [cytosol] + Phosphate [cytosol] | several | - | WP_047863855.1 | -
Ferric iron uptake, plasma membrane | Fe3+ [extracellular space] → Fe3+ [cytosol] | several | - | WP_047864653.1 | -
Iron  III  dicitrate transport via ABC system | ATP [cytosol] + H2O [cytosol] + 2 Citrate [extracellular space] + Fe3+ [extracellular space] → ADP [cytosol] + 2 Citrate [cytosol] + Fe3+ [cytosol] + H+ [cytosol] + Phosphate [cytosol] | several | - | WP_047864667.1 and WP_047864668.1 and WP_047864744.1 | -
D gluconate transport via proton symport | H+ [extracellular space] + D Gluconate [extracellular space] → H+ [cytosol] + D Gluconate [cytosol] | several | - | - | -
D-gluconate transport via proton symport, reversible | D-Gluconate [extracellular space] + H+ [extracellular space] ⇌ D-Gluconate [cytosol] + H+ [cytosol] | several | - | WP_047864789.1 | -
L-glutamate transport via ABC system | ATP [cytosol] + H2O [cytosol] + L-Glutamate [extracellular space] → ADP [cytosol] + L-Glutamate [cytosol] + H+ [cytosol] + Phosphate [cytosol] | several | 3.6.3.21 | WP_047865220.1 and WP_084709759.1 | -
Glycine betaine transport via proton symport, reversible | Glycine betaine [extracellular space] + H+ [extracellular space] ⇌ Glycine betaine [cytosol] + H+ [cytosol] | several | - | WP_053057774.1 or WP_084709648.1 | -
Glycogen transport in | Glycogen [extracellular space] → Glycogen [cytosol] | several | - | - | -
Glycerol transport via uniport (facilitated diffusion) | Glycerol [extracellular space] → Glycerol [cytosol] | several | - | WP_047866576.1 | -
Hexadecanoate transport via proton symport | H+ [periplasm] + Hexadecanoate (n-C16:0) [periplasm] → H+ [cytosol] + Hexadecanoate (n-C16:0) [cytosol] | several | - | WP_047863961.1 | -
Hexanesulfonate transport via ABC system | ATP [cytosol] + H2O [cytosol] + Hexanesulfonate [extracellular space] → ADP [cytosol] + H+ [cytosol] + Phosphate [cytosol] + Hexanesulfonate [cytosol] | several | - | - | -
Mercury transport | Hg2+ [extracellular space] ⇌ Hg2+ [cytosol] | several | - | WP_047864065.1 | -
L histidine reversible transport via proton symport | H+ [extracellular space] + L-Histidine [extracellular space] ⇌ H+ [cytosol] + L-Histidine [cytosol] | several | - | WP_047864189.1 | -
Inositol transport in via proton symport | H+ [extracellular space] + Myo-Inositol [extracellular space] ⇌ H+ [cytosol] + Myo-Inositol [cytosol] | several | - | - | -
L lysine transport out via proton antiport reversible | L-Lysine [cytosol] + H+ [extracellular space] → H+ [cytosol] + L-Lysine [extracellular space] | several | - | WP_053058144.1 | -
D malate transport in via proton symport | H+ [extracellular space] + D-Malate [extracellular space] → H+ [cytosol] + D-Malate [cytosol] | several | - | - | -
MALTHPabc | ATP [cytosol] + H2O [cytosol] + Maltoheptaose [extracellular space] → ADP [cytosol] + H+ [cytosol] + Maltoheptaose [cytosol] + Phosphate [cytosol] | several | - | - | -
Magnesium transport in/out via permease (no H+) | Magnesium [extracellular space] → Magnesium [cytosol] | several | - | WP_084709733.1 | -
Mannitol transport via PEP:Pyr PTS | Phosphoenolpyruvate [cytosol] + D-Mannitol [extracellular space] → D-Mannitol 1-phosphate [cytosol] + Pyruvate [cytosol] | several | - | - | -
Manganese transport in via proton symport | H+ [extracellular space] + Mn2+ [extracellular space] → H+ [cytosol] + Mn2+ [cytosol] | several | - | WP_047864332.1 or WP_047865388.1 or WP_084709689.1 | -
Molybdate transport via ABC system | ATP [cytosol] + H2O [cytosol] + Molybdate [extracellular space] → ADP [cytosol] + H+ [cytosol] + Molybdate [cytosol] + Phosphate [cytosol] | several | 3.6.3.29 | - | -
Ammonia ireversible transport (periplasm) | H+ [periplasm] + Ammonium [periplasm] → H+ [cytosol] + Ammonium [cytosol] | several | - | WP_047864001.1 | -
Nitrite transport in via proton symport, reversible | H+ [extracellular space] + Nitrite [extracellular space] ⇌ H+ [cytosol] + Nitrite [cytosol] | several | - | WP_047865710.1 | -
Nitrate transport in via proton symport | H+ [extracellular space] + Nitrate [extracellular space] → H+ [cytosol] + Nitrate [cytosol] | several | - | WP_047865710.1 | -
O-antigen unit (O5) translocase | H+ [periplasm] + Undecaprenyl diphosphate galactose-rhamnose-mannose-abequose-acetyl [cytosol] → H+ [cytosol] + Undecaprenyl diphosphate galactose-rhamnose-mannose-abequose-acetyl [periplasm] | several | - | - | -
O-antigen unit (O5) translocase | Undecaprenyl diphosphate galactose-rhamnose-mannose-abequose-acetyl [periplasm] → Undecaprenyl diphosphate galactose-rhamnose-mannose-abequose-acetyl [extracellular space] | several | - | - | -
Pdima translocase | Phthiocerol dimycocerosate A (Mtb) [cytosol] → Phthiocerol dimycocerosate A (Mtb) [extracellular space] | several | - | - | -
Phosphate transport via ABC system | ATP [cytosol] + H2O [cytosol] + Phosphate [extracellular space] → ADP [cytosol] + H+ [cytosol] + 2 Phosphate [cytosol] | several | 3.6.3.27 | WP_047864614.1 | -
Putrescine transport via ABC system | ATP [cytosol] + H2O [cytosol] + Putrescine [extracellular space] → ADP [cytosol] + H+ [cytosol] + Phosphate [cytosol] + Putrescine [cytosol] | several | 3.6.3.31 | WP_047863787.1 and WP_047865739.1 and WP_047865740.1 and WP_047865742.1 | -
Agmatine/putrescine antiporter (periplasm) | Putrescine [cytosol] + Agmatine [periplasm] ⇌ Agmatine [cytosol] + Putrescine [periplasm] | several | - | - | -
D-ribose transport via ABC system | ATP [cytosol] + H2O [cytosol] + D-Ribose [extracellular space] → ADP [cytosol] + H+ [cytosol] + Phosphate [cytosol] + D-Ribose [cytosol] | several | 3.6.3.17 | (WP_047864192.1 and WP_047864193.1 and WP_047864196.1 and WP_053057591.1) or (WP_047864193.1 and WP_047864196.1 and WP_047864415.1 and WP_084709274.1) | -
Sulfate transport in via proton symport | H+ [extracellular space] + Sulfate [extracellular space] → H+ [cytosol] + Sulfate [cytosol] | several | - | WP_053058085.1 | -
Spermidine transport in via proton symport | H+ [periplasm] + Spermidine [periplasm] → H+ [cytosol] + Spermidine [cytosol] | several | - | - | -
Sulfur diffusion | Sulfur [extracellular space] ⇌ Sulfur [cytosol] | several | - | none (spontaneous) | -
Taurine transport via ABC system | ATP [cytosol] + H2O [cytosol] + Taurine [extracellular space] → ADP [cytosol] + H+ [cytosol] + Phosphate [cytosol] + Taurine [cytosol] | several | 3.6.3.36 | - | -
Thymidine transport in via proton symport | H+ [extracellular space] + Thymidine [extracellular space] → H+ [cytosol] + Thymidine [cytosol] | several | - | WP_047864543.1 | -
Thymine transport inout via proton symport | H+ [extracellular space] + Thymine [extracellular space] ⇌ H+ [cytosol] + Thymine [cytosol] | several | - | - | -
Trehalose transport via PEP:Pyr PTS | Phosphoenolpyruvate [cytosol] + Trehalose [extracellular space] → Pyruvate [cytosol] + Alpha,alpha'-Trehalose 6-phosphate [cytosol] | several | 2.7.1.69 | - | -
Tetradecanoate transport via proton symport | H+ [periplasm] + Tetradecanoate (n-C14:0) [periplasm] → H+ [cytosol] + Tetradecanoate (n-C14:0) [cytosol] | several | - | WP_053058064.1 | -
Urate permease | H+ [extracellular space] + Urate [extracellular space] ⇌ H+ [cytosol] + Urate [cytosol] | several | - | WP_047864263.1 | -
Xanthine transport in via proton symport | H+ [extracellular space] + Xanthine [extracellular space] → H+ [cytosol] + Xanthine [cytosol] | several | - | WP_047863871.1 or WP_047864263.1 | -
Zinc transport out via antiport | Zinc [cytosol] + H+ [extracellular space] + Potassium [extracellular space] → H+ [cytosol] + Potassium [cytosol] + Zinc [extracellular space] | several | - | WP_047865509.1 | -
Cobalt transport via ABC system | ATP [cytosol] + H2O [cytosol] + Co2+ [extracellular space] → ADP [cytosol] + Co2+ [cytosol] + H+ [cytosol] + Phosphate [cytosol] | several | - | (WP_047864396.1 and WP_047864397.1) or (WP_047863927.1 and WP_047863928.1 and WP_053057579.1) | -
Cobalt (Co+2) transport via diffusion (extracellular to cytoplasm) | Co2+ [cytosol] ⇌ Co2+ [extracellular space] | several | - | WP_084709733.1 | -